Nucleotide metabolism - Kaistia sp. 32K
KEGG pathway kai01232
Organism: Kaistia sp. 32K (Prokaryotes > Bacteria > Alphaproteobacteria > Kaistia)
Projected from a reference pathway through KEGG orthologs, so not all of it need apply to this organism.
Class: Pathway map

[Deoxyribonucleotide biosynthesis, ADP/GDP/CDP/UDP => dATP/dGTP/dCTP/dUTP (module M00053, complete in this genome)]
(1) ADP => dADP. dADP + Thioredoxin disulfide + H2O <=> Thioredoxin + ADP (R02017, EC 1.17.4.1). Catalysed by ribonucleoside-diphosphate reductase alpha chain: nrd (K32_16720), nrdA (K32_40460); ribonucleoside-diphosphate reductase beta chain: nrdB (K32_40450).
(2) dADP <=> dATP. ATP + dADP <=> ADP + dATP (R01137, EC 2.7.4.6). Catalysed by nucleoside-diphosphate kinase: ndk (K32_15610).
(3) New starting compound: GDP => dGDP. dGDP + Thioredoxin disulfide + H2O <=> GDP + Thioredoxin (R02019, EC 1.17.4.1). Catalysed by ribonucleoside-diphosphate reductase alpha chain: nrd, nrdA; ribonucleoside-diphosphate reductase beta chain: nrdB.
(4) dGDP <=> dGTP. ATP + dGDP <=> ADP + dGTP (R01857, EC 2.7.4.6). Catalysed by nucleoside-diphosphate kinase: ndk.
(5) New starting compound: CDP => dCDP. dCDP + Thioredoxin disulfide + H2O <=> Thioredoxin + CDP (R02024, EC 1.17.4.1). Catalysed by ribonucleoside-diphosphate reductase alpha chain: nrd, nrdA; ribonucleoside-diphosphate reductase beta chain: nrdB.
(6) dCDP <=> dCTP. ATP + dCDP <=> ADP + dCTP (R02326, EC 2.7.4.6). Catalysed by nucleoside-diphosphate kinase: ndk.
(7) New starting compound: UDP <=> dUDP. dUDP + Thioredoxin disulfide + H2O <=> Thioredoxin + UDP (R02018, EC 1.17.4.1). Catalysed by ribonucleoside-diphosphate reductase alpha chain: nrd, nrdA; ribonucleoside-diphosphate reductase beta chain: nrdB.
(8) dUDP <=> dUTP. ATP + dUDP <=> ADP + dUTP (R02331, EC 2.7.4.6). Catalysed by nucleoside-diphosphate kinase: ndk.

[Pyrimidine deoxyribonucleotide biosynthesis, UDP => dTTP (module M00938, complete in this genome)]
(1) UDP <=> dUDP. Reaction R02018 (nrd, nrdA, nrdB), as in step 7 of module M00053.
(2) dUDP <=> dUTP. Reaction R02331 (ndk), as in step 8 of module M00053.
(3) dUTP => dUMP. dUTP + H2O <=> dUMP + Diphosphate (R02100, EC 3.6.1.23). Catalysed by dUTP diphosphatase: dut_1 (K32_46460), dut_2 (K32_49100).
(4) dUMP => dTMP. dUMP + 5,10-Methylenetetrahydrofolate <=> Dihydrofolate + dTMP (R02101, EC 2.1.1.45). Catalysed by thymidylate synthase: thyA (K32_30160).
(5) dTMP => dTDP. ATP + dTMP <=> ADP + dTDP (R02094, EC 2.7.4.9). Catalysed by dTMP kinase: tmk (K32_21490).
(6) dTDP <=> dTTP. ATP + dTDP <=> ADP + dTTP (R02093, EC 2.7.4.6). Catalysed by nucleoside-diphosphate kinase: ndk.

[Guanine ribonucleotide biosynthesis, IMP => GDP,GTP (module M00050, complete in this genome)]
(1) IMP => Xanthosine 5'-phosphate. IMP + NAD+ + H2O <=> Xanthosine 5'-phosphate + NADH + H+ (R01130, EC 1.1.1.205). Catalysed by IMP dehydrogenase: guaB (K32_26530).
(2) Xanthosine 5'-phosphate => GMP. ATP + Xanthosine 5'-phosphate + Ammonia <=> AMP + Diphosphate + GMP (R01230, EC 6.3.5.2). Catalysed by GMP synthase (glutamine-hydrolysing): K32_13760, guaA_1 (K32_26490), guaA_2 (K32_46710). Alternatively: ATP + Xanthosine 5'-phosphate + L-Glutamine + H2O <=> AMP + Diphosphate + GMP + L-Glutamate (R01231, EC 6.3.5.2). Catalysed by GMP synthase (glutamine-hydrolysing): K32_13760, guaA_1, guaA_2.
(3) GMP <=> GDP. ATP + GMP <=> ADP + GDP (R00332, EC 2.7.4.8). Catalysed by guanylate kinase: gmk (K32_15490).
(4) GDP <=> GTP. ATP + GDP <=> ADP + GTP (R00330, EC 2.7.4.6). Catalysed by nucleoside-diphosphate kinase: ndk.

[Pyrimidine ribonucleotide biosynthesis, UMP => UDP/UTP,CDP/CTP (module M00052, complete in this genome)]
(1) UMP <=> UDP. ATP + UMP <=> ADP + UDP (R00158, EC 2.7.4.22). Catalysed by uridylate kinase: K32_22980.
(2) UDP <=> UTP. ATP + UDP <=> ADP + UTP (R00156, EC 2.7.4.6). Catalysed by nucleoside-diphosphate kinase: ndk.
(3) UTP => CTP. ATP + UTP + Ammonia <=> ADP + Orthophosphate + CTP (R00571, EC 6.3.4.2). Catalysed by CTP synthase: pyrG (K32_18610). Alternatively: ATP + UTP + L-Glutamine + H2O <=> ADP + Orthophosphate + CTP + L-Glutamate (R00573, EC 6.3.4.2). Catalysed by CTP synthase: pyrG.
(4) CTP <=> CDP. ATP + CDP <=> ADP + CTP (R00570, EC 2.7.4.6). Catalysed by nucleoside-diphosphate kinase: ndk.

[Adenine ribonucleotide degradation, AMP => Urate (module M00958, complete in this genome)]
(1) AMP => IMP. Reaction R00181. No gene is listed for this step.
(2) IMP => Inosine. IMP + H2O <=> Inosine + Orthophosphate (R01126, EC 3.1.3.5). Catalysed by 5'/3'-nucleotidase: surE (K32_17920); 5'-nucleotidase / UDP-sugar diphosphatase: K32_36750.
(3) From the substrate of step 1: AMP => Adenosine. AMP + H2O <=> Adenosine + Orthophosphate (R00183, EC 3.1.3.5). Catalysed by 5'/3'-nucleotidase: surE; 5'-nucleotidase / UDP-sugar diphosphatase: K32_36750.
(4) Adenosine => Inosine. Adenosine + H2O <=> Inosine + Ammonia (R01560, EC 3.5.4.4). Catalysed by adenosine deaminase: K32_47590; purine-nucleoside/S-methyl-5'-thioadenosine phosphorylase / adenosine deaminase: K32_32700.
(5) Inosine <=> Hypoxanthine. Inosine + Orthophosphate <=> Hypoxanthine + alpha-D-Ribose 1-phosphate (R01863, EC 2.4.2.1). Catalysed by purine-nucleoside phosphorylase: deoD (K32_46350); purine-nucleoside/S-methyl-5'-thioadenosine phosphorylase / adenosine deaminase: K32_32700.
(6) Hypoxanthine => Xanthine. Hypoxanthine + NAD+ + H2O <=> Xanthine + NADH + H+ (R01768, EC 1.17.1.4). Catalysed by xanthine dehydrogenase small subunit: xdhA1 (K32_21810); xanthine dehydrogenase large subunit: K32_21800.
(7) Xanthine => Urate. Xanthine + NAD+ + H2O <=> Urate + NADH + H+ (R02103, EC 1.17.1.4). Catalysed by xanthine dehydrogenase small subunit: xdhA1; xanthine dehydrogenase large subunit: K32_21800.

[Adenine ribonucleotide biosynthesis, IMP => ADP,ATP (module M00049, complete in this genome)]
(1) IMP => N6-(1,2-Dicarboxyethyl)-AMP. GTP + IMP + L-Aspartate <=> GDP + Orthophosphate + N6-(1,2-Dicarboxyethyl)-AMP (R01135, EC 6.3.4.4). Catalysed by adenylosuccinate synthase: purA (K32_35380).
(2) N6-(1,2-Dicarboxyethyl)-AMP => AMP. N6-(1,2-Dicarboxyethyl)-AMP <=> Fumarate + AMP (R01083, EC 4.3.2.2). Catalysed by adenylosuccinate lyase: K32_29150.
(3) AMP <=> ADP. ATP + AMP <=> 2 ADP (R00127, EC 2.7.4.3). Catalysed by adenylate kinase: K32_13080, adk (K32_27320).
(4) ADP <=> ATP. ATP + NDP <=> ADP + Nucleoside triphosphate (R00331, EC 2.7.4.6). Catalysed by nucleoside-diphosphate kinase: ndk.

[Guanine ribonucleotide degradation, GMP => Urate (module M00959, complete in this genome)]
(1) GMP => Guanosine. GMP + H2O <=> Guanosine + Orthophosphate (R01227, EC 3.1.3.5). Catalysed by 5'/3'-nucleotidase: surE; 5'-nucleotidase / UDP-sugar diphosphatase: K32_36750.
(2) Guanosine <=> Guanine. Guanosine + Orthophosphate <=> Guanine + alpha-D-Ribose 1-phosphate (R02147, EC 2.4.2.1). Catalysed by purine-nucleoside phosphorylase: deoD; purine-nucleoside/S-methyl-5'-thioadenosine phosphorylase / adenosine deaminase: K32_32700.
(3) Guanine => Xanthine. Guanine + H2O <=> Xanthine + Ammonia (R01676, EC 3.5.4.3). Catalysed by guanine deaminase: guaD (K32_07380), K32_40190.
(4) Xanthine => Urate. Reaction R02103 (xdhA1, K32_21800), as in step 7 of module M00958.

[Further reactions]
  AMP => Adenine. AMP + H2O <=> Adenine + D-Ribose 5-phosphate (R00182, EC 3.2.2.4). Catalysed by AMP nucleosidase: amn (K32_17760).
  Adenine <=> AMP. AMP + Diphosphate <=> Adenine + 5-Phospho-alpha-D-ribose 1-diphosphate (R00190, EC 2.4.2.7). Catalysed by adenine phosphoribosyltransferase: apt (K32_32800).
  Adenine => Hypoxanthine. Adenine + H2O <=> Hypoxanthine + Ammonia (R01244, EC 3.5.4.2). Catalysed by adenine deaminase: ade1 (K32_05460), ade2 (K32_13130).
  Hypoxanthine => IMP. IMP + Diphosphate <=> Hypoxanthine + 5-Phospho-alpha-D-ribose 1-diphosphate (R01132, EC 2.4.2.8). Catalysed by hypoxanthine phosphoribosyltransferase: K32_39550.
  dGTP => Deoxyguanosine. dGTP + H2O <=> Deoxyguanosine + Triphosphate (R01856, EC 3.1.5.1). Catalysed by dGTPase: K32_17800.
  dGMP => Deoxyguanosine. dGMP + H2O <=> Deoxyguanosine + Orthophosphate (R01968, EC 3.1.3.5, 3.1.3.89). Catalysed by 5'/3'-nucleotidase: surE; 5'-nucleotidase: K32_12540; 5'-nucleotidase / UDP-sugar diphosphatase: K32_36750.
  Deoxyguanosine <=> Guanine. Deoxyguanosine + Orthophosphate <=> Guanine + 2-Deoxy-D-ribose 1-phosphate (R01969, EC 2.4.2.1). Catalysed by purine-nucleoside phosphorylase: deoD.
  Guanine => GMP. GMP + Diphosphate <=> Guanine + 5-Phospho-alpha-D-ribose 1-diphosphate (R01229, EC 2.4.2.22, 2.4.2.8). Catalysed by hypoxanthine phosphoribosyltransferase: K32_39550; xanthine phosphoribosyltransferase: gpt (K32_28330).
  dGMP <=> dGDP. ATP + dGMP <=> ADP + dGDP (R02090, EC 2.7.4.8). Catalysed by guanylate kinase: gmk.
  Cytosine => Uracil. Cytosine + H2O <=> Uracil + Ammonia (R00974, EC 3.5.4.1). Catalysed by cytosine/creatinine deaminase: K32_03230, K32_09430, K32_36450.
  Uracil => UMP. UMP + Diphosphate <=> Uracil + 5-Phospho-alpha-D-ribose 1-diphosphate (R00966, EC 2.4.2.9). Catalysed by uracil phosphoribosyltransferase: upp (K32_47610).
  UMP => Uridine. UMP + H2O <=> Uridine + Orthophosphate (R00963, EC 3.1.3.5). Catalysed by 5'/3'-nucleotidase: surE; 5'-nucleotidase / UDP-sugar diphosphatase: K32_36750.
  Uridine <=> Uracil. Uridine + Orthophosphate <=> Uracil + alpha-D-Ribose 1-phosphate (R01876, EC 2.4.2.3). Catalysed by uridine phosphorylase: udp (K32_41280).
  CMP => Cytidine. CMP + H2O <=> Cytidine + Orthophosphate (R00511, EC 3.1.3.5). Catalysed by 5'/3'-nucleotidase: surE; 5'-nucleotidase / UDP-sugar diphosphatase: K32_36750.
  CMP <=> CDP. ATP + CMP <=> ADP + CDP (R00512, EC 2.7.4.25). Catalysed by CMP/dCMP kinase: cmk (K32_45270).
  Cytidine => Uridine. Cytidine + H2O <=> Uridine + Ammonia (R01878, EC 3.5.4.5). Catalysed by cytidine deaminase: cdd (K32_05350), K32_46340.
  dUMP => dUDP. ATP + dUMP <=> ADP + dUDP (R02098, EC 2.7.4.9). Catalysed by dTMP kinase: tmk.
  dUMP => Deoxyuridine. dUMP + H2O <=> Deoxyuridine + Orthophosphate (R02102, EC 3.1.3.5, 3.1.3.89). Catalysed by 5'/3'-nucleotidase: surE; 5'-nucleotidase: K32_12540; 5'-nucleotidase / UDP-sugar diphosphatase: K32_36750.
  dCMP => Deoxycytidine. dCMP + H2O <=> Deoxycytidine + Orthophosphate (R01664, EC 3.1.3.5, 3.1.3.89). Catalysed by 5'/3'-nucleotidase: surE; 5'-nucleotidase: K32_12540; 5'-nucleotidase / UDP-sugar diphosphatase: K32_36750.
  dCMP <=> dCDP. ATP + dCMP <=> ADP + dCDP (R01665, EC 2.7.4.25). Catalysed by CMP/dCMP kinase: cmk.
  Deoxycytidine => Deoxyuridine. Deoxycytidine + H2O <=> Deoxyuridine + Ammonia (R02485, EC 3.5.4.5). Catalysed by cytidine deaminase: cdd, K32_46340.
  dCTP => dUTP. dCTP + H2O <=> dUTP + Ammonia (R02325, EC 3.5.4.13). Catalysed by dCTP deaminase: K32_02690.
  dTMP => Thymidine. dTMP + H2O <=> Thymidine + Orthophosphate (R01569, EC 3.1.3.5, 3.1.3.89). Catalysed by 5'/3'-nucleotidase: surE; 5'-nucleotidase: K32_12540; 5'-nucleotidase / UDP-sugar diphosphatase: K32_36750.
  Thymidine <=> Thymine. Thymidine + Orthophosphate <=> Thymine + 2-Deoxy-D-ribose 1-phosphate (R01570, EC 2.4.2.4). Catalysed by thymidine phosphorylase: deoA (K32_46360).
  dTTP => dTMP. dTTP + H2O <=> dTMP + Diphosphate (R11323, EC 3.6.1.9, 3.6.1.-). Catalysed by nucleoside triphosphate diphosphatase: K32_20880; nucleoside triphosphate pyrophosphatase: K32_03830, K32_44110.
  Adenosine <=> Adenine. Adenosine + Orthophosphate <=> Adenine + alpha-D-Ribose 1-phosphate (R01561, EC 2.4.2.1). Catalysed by purine-nucleoside phosphorylase: deoD; purine-nucleoside/S-methyl-5'-thioadenosine phosphorylase / adenosine deaminase: K32_32700.
  Xanthine => Xanthosine 5'-phosphate. Xanthosine 5'-phosphate + Diphosphate <=> Xanthine + 5-Phospho-alpha-D-ribose 1-diphosphate (R02142, EC 2.4.2.22, 2.4.2.8). Catalysed by hypoxanthine phosphoribosyltransferase: K32_39550; xanthine phosphoribosyltransferase: gpt.
  Xanthosine 5'-phosphate => Xanthosine. Xanthosine 5'-phosphate + H2O <=> Xanthosine + Orthophosphate (R02719, EC 3.1.3.5). Catalysed by 5'/3'-nucleotidase: surE; 5'-nucleotidase / UDP-sugar diphosphatase: K32_36750.
  Xanthosine <=> Xanthine. Xanthosine + Orthophosphate <=> Xanthine + alpha-D-Ribose 1-phosphate (R02297, EC 2.4.2.1). Catalysed by purine-nucleoside phosphorylase: deoD.
  ATP => AMP. ATP + H2O <=> AMP + Diphosphate (R00087, EC 3.6.1.9). Catalysed by nucleoside triphosphate diphosphatase: K32_20880.
  GTP => GMP. GTP + H2O <=> GMP + Diphosphate (R00426, EC 3.6.1.9). Catalysed by nucleoside triphosphate diphosphatase: K32_20880.
  UTP => UMP. UTP + H2O <=> UMP + Diphosphate (R00662, EC 3.6.1.9, 3.6.1.-). Catalysed by nucleoside triphosphate diphosphatase: K32_20880; nucleoside triphosphate pyrophosphatase: K32_03830, K32_44110.
  CTP => CMP. CTP + H2O <=> CMP + Diphosphate (R00515, EC 3.6.1.9, 3.6.1.-). Catalysed by nucleoside triphosphate diphosphatase: K32_20880; nucleoside triphosphate pyrophosphatase: K32_03830, K32_44110.
  XTP => Xanthosine 5'-phosphate. XTP + H2O <=> Xanthosine 5'-phosphate + Diphosphate (R02720, EC 3.6.1.66). Catalysed by XTP/dITP diphosphohydrolase: K32_44600.
  dIDP <=> dITP. ATP + dIDP <=> ADP + dITP (R03530, EC 2.7.4.6). Catalysed by nucleoside-diphosphate kinase: ndk.
  dITP => 2'-Deoxyinosine 5'-phosphate. dITP + H2O <=> 2'-Deoxyinosine 5'-phosphate + Diphosphate (R03531, EC 3.6.1.66). Catalysed by XTP/dITP diphosphohydrolase: K32_44600.
  2'-Deoxyinosine 5'-phosphate => Deoxyinosine. 2'-Deoxyinosine 5'-phosphate + H2O <=> Deoxyinosine + Orthophosphate (R12958, EC 3.1.3.5, 3.1.3.89). Catalysed by 5'/3'-nucleotidase: surE; 5'-nucleotidase: K32_12540; 5'-nucleotidase / UDP-sugar diphosphatase: K32_36750.
  Deoxyinosine <=> Hypoxanthine. Deoxyinosine + Orthophosphate <=> Hypoxanthine + 2-Deoxy-D-ribose 1-phosphate (R02748, EC 2.4.2.1). Catalysed by purine-nucleoside phosphorylase: deoD.
  IDP <=> ITP. ATP + IDP <=> ADP + ITP (R00722, EC 2.7.4.6). Catalysed by nucleoside-diphosphate kinase: ndk.
  dAMP <=> dADP. ATP + dAMP <=> ADP + dADP (R01547, EC 2.7.4.3). Catalysed by adenylate kinase: K32_13080, adk.
  dAMP => Deoxyadenosine. dAMP + H2O <=> Deoxyadenosine + Orthophosphate (R02088, EC 3.1.3.5, 3.1.3.89). Catalysed by 5'/3'-nucleotidase: surE; 5'-nucleotidase: K32_12540; 5'-nucleotidase / UDP-sugar diphosphatase: K32_36750.
  Deoxyadenosine => Deoxyinosine. Deoxyadenosine + H2O <=> Deoxyinosine + Ammonia (R02556, EC 3.5.4.4). Catalysed by adenosine deaminase: K32_47590.
  Deoxyadenosine <=> Adenine. Deoxyadenosine + Orthophosphate <=> Adenine + 2-Deoxy-D-ribose 1-phosphate (R02557, EC 2.4.2.1). Catalysed by purine-nucleoside phosphorylase: deoD.

[Modules complete in this genome]
  Adenine ribonucleotide biosynthesis, IMP => ADP,ATP (M00049)
  Guanine ribonucleotide biosynthesis, IMP => GDP,GTP (M00050)
  Pyrimidine ribonucleotide biosynthesis, UMP => UDP/UTP,CDP/CTP (M00052)
  Deoxyribonucleotide biosynthesis, ADP/GDP/CDP/UDP => dATP/dGTP/dCTP/dUTP (M00053)
  Pyrimidine deoxyribonucleotide biosynthesis, UDP => dTTP (M00938)
  Guanine ribonucleotide degradation, GMP => Urate (M00959)
  Adenine ribonucleotide degradation, AMP => Urate (M00958)
